beta-Alanine metabolism - Dehalococcoides mccartyi CG5
KEGG pathway dmz00410
Organism: Dehalococcoides mccartyi CG5 (Prokaryotes > Bacteria > Chloroflexota > Dehalococcoides)
Projected from a reference pathway through KEGG orthologs, so not all of it need apply to this organism.
Class: Metabolism > Metabolism of other amino acids

Reactions
- beta-Alanine => Pantothenate. ATP + (R)-Pantoate + beta-Alanine <=> AMP + Diphosphate + Pantothenate (R02473, EC 6.3.2.1). Catalysed by pantoate--beta-alanine ligase: X794_03240.
- L-Aspartate => beta-Alanine. L-Aspartate <=> beta-Alanine + CO2 (R00489, EC 4.1.1.11). Catalysed by aspartate 1-decarboxylase: X794_03230.
